Pathway: Sulfur relay system - Pseudomonas aeruginosa DK2
KEGG pathway pdk04122
Organism: Pseudomonas aeruginosa DK2 (Prokaryotes > Bacteria > other Gammaproteobacteria > Pseudomonas)
The steps and any description are KEGG's general ones. This genome's genes are matched to them by orthology.
Class: Genetic Information Processing > Folding, sorting and degradation

## Interactions and regulation (reference wiring, genes placed by orthology)
  PADK2_05255 [iscS]/PADK2_15335 [iscS] activates PADK2_19180 [TST]/PADK2_26270 [TST].
  PADK2_05255 [iscS]/PADK2_15335 [iscS] activates PADK2_17895 [tusA]/PADK2_20710 [tusA].
  PADK2_17895 [tusA]/PADK2_20710 [tusA] activates PADK2_11635 [tusD].
  PADK2_11635 [tusD] activates PADK2_11630 [tusC] and PADK2_11620 [tusE].
  PADK2_11620 [tusE] activates mnmA by binding.
  PADK2_04740 [moaD]/PADK2_18860 [moaD] binds PADK2_24770 [moeB].
  PADK2_04740 [moaD]/PADK2_18860 [moaD] activates PADK2_04745 [MOCS2B].
  PADK2_05255 [iscS]/PADK2_15335 [iscS] activates PADK2_24770 [moeB].
  PADK2_11625 [tusB] activates PADK2_11630 [tusC].
  PADK2_05255 [iscS]/PADK2_15335 [iscS] activates PADK2_27085 [thiI].

## Genes
  PADK2_05255: cysteine desulfurase [K04487; EC 2.8.1.7]
  PADK2_15335: putative pyridoxal-phosphate dependent enzyme [K04487; EC 2.8.1.7]
  PADK2_19180: putative 3-mercaptopyruvate sulfurtransferase [K01011; EC 2.8.1.1, 2.8.1.2]
  PADK2_26270: thiosulfate:cyanide sulfurtransferase [K01011; EC 2.8.1.1, 2.8.1.2]
  PADK2_17895: sulfur transfer protein SirA [K04085; EC 2.8.1.-]
  PADK2_20710: hypothetical protein [K04085; EC 2.8.1.-]
  PADK2_11625: putative DsrH family protein [K07237]
  PADK2_11630: sulfur relay protein TusC [K07236]
  PADK2_11635: sulfur transfer complex subunit TusD [K07235; EC 2.8.1.-]
  [EC:2.8.1.-]
  PADK2_11620: hypothetical protein [K11179; EC 2.8.1.-]
  mnmA (PADK2_11530): tRNA-specific 2-thiouridylase MnmA [K00566; EC 2.8.1.13]
  PADK2_04745: molybdopterin converting factor, large subunit [K03635; EC 2.8.1.12]
  moaA (PADK2_04985): molybdenum cofactor biosynthesis protein
  PADK2_18195: molybdenum cofactor biosynthesis protein
  PADK2_04740: molybdopterin converting factor, small subunit [K03636]
  PADK2_18860: hypothetical protein [K03636]
  PADK2_24770: molybdopterin biosynthesis protein MoeB [K21029; EC 2.7.7.80]
  moaC (PADK2_04735): molybdenum cofactor biosynthesis protein MoaC [K03637; EC 4.6.1.17]
  PADK2_04750: molybdenum cofactor biosynthesis protein
  PADK2_09200: molybdopterin biosynthetic protein B2 [K03638; EC 2.7.7.75]
  PADK2_27085: tRNA s(4)U8 sulfurtransferase [K03151; EC 2.8.1.4]
  PADK2_01910: sulfur carrier protein ThiS [K03154]
